iCN718 strain model 557600.4: Folate biosynthesis
Organism: Acinetobacter baumannii strain 557600.4
14 reactions and 13 genes.

1. GTP cyclohydrolase I (GTPCI), EC 3.5.4.16
   GTP C10H12N5O14P3 + H2O => 2-Amino-4-hydroxy-6-(erythro-1,2,3-trihydroxypropyl)dihydropteridine triphosphate + Formate + H+  (cytosol)
   Genes: ABAYE1113

2. 6-pyruvoyltetrahydropterin synthase (PTHPS), EC 4.2.3.12
   2-Amino-4-hydroxy-6-(erythro-1,2,3-trihydroxypropyl)dihydropteridine triphosphate => 6-Pyruvoyl-5,6,7,8-tetrahydropterin + Inorganic triphosphate  (cytosol)
   Genes: ABAYE2067

3. Alkaline phosphatase  Dihydroneopterin (AKP1), EC 3.1.3.1
   2-Amino-4-hydroxy-6-(erythro-1,2,3-trihydroxypropyl)dihydropteridine triphosphate + 3 H2O <=> Dihydroneopterin + 2 H+ + 3 Phosphate  (cytosol)
   Genes: ABAYE0811

4. Dihydroneopterin aldolase (DHNPA_1)
   Dihydroneopterin <=> 2 Amino 4 hydroxy 6 hydroxymethyl 7 8 dihydropteridine C7H9N5O2 + Glycolaldehyde  (cytosol)
   Genes: ABAYE1417

5. 2-amino-4-hydroxy-6-hydroxymethyldihydropteridine diphosphokinase (HPPK)
   2 Amino 4 hydroxy 6 hydroxymethyl 7 8 dihydropteridine C7H9N5O2 + ATP C10H12N5O13P3 => 2 Amino 4 hydroxy 6 hydroxymethyl 7 8 dihydropteridine diphosphate C7H8N5O8P2 + AMP C10H12N5O7P + H+  (cytosol)
   Genes: ABAYE1418 or ABAYE3176

6. DHPSSS
   2 Amino 4 hydroxy 6 hydroxymethyl 7 8 dihydropteridine diphosphate C7H8N5O8P2 + 4-Aminobenzoate => Dihydropteroate  (cytosol)
   Genes: ABAYE0807

7. Dihydrofolate synthase (DHFS), EC 6.3.2.12, 6.3.2.17
   ATP C10H12N5O13P3 + Dihydropteroate + L-Glutamate => ADP C10H12N5O10P2 + 7,8-Dihydrofolate + H+ + Phosphate  (cytosol)
   Genes: ABAYE0615

8. Dihydropteroate synthase (DHPS)
   2 Amino 4 hydroxy 6 hydroxymethyl 7 8 dihydropteridine C7H9N5O2 + 4-Aminobenzoate => Dihydropteroate + H2O  (cytosol)
   Genes: ABAYE0807

9. Dihydroneopterin monophosphate dephosphorylase (DNMPPA), EC 3.6.1, 3.6.1.-
   Dihydroneopterin monophosphate + H2O => Dihydroneopterin + Phosphate  (cytosol)
   Genes: ABAYE3429

10. 4-amino-4-deoxychorismate synthase (ADCS), EC 2.6.1.85
   Chorismate + L-Glutamine => 4-amino-4-deoxychorismate + L-Glutamate  (cytosol)
   Genes: ABAYE0931

11. 4-aminobenzoate synthase (ADCL), EC 4.1.3.38
   4-amino-4-deoxychorismate => 4-Aminobenzoate + H+ + Pyruvate  (cytosol)
   Genes: ABAYE3129

12. Dihydrofolate:NAD+ oxidoreductase (DHFOR), EC 1.5.1.3
   Folate + H+ + NADH => 7,8-Dihydrofolate + NAD+  (cytosol)
   Genes: ABAYE3315 or ABAYE3644

13. 5,6,7,8-Tetrahydrofolate:NAD+ oxidoreductase (THFOR1), EC 1.5.1.3
   Folate + 2 H+ + 2 NADH => 2 NAD+ + 5,6,7,8-Tetrahydrofolate  (cytosol)
   Genes: ABAYE3315 or ABAYE3644

14. 5,6,7,8-Tetrahydrofolate:NADP+ oxidoreductase (THFOR2), EC 1.5.1.3
   Folate + 2 H+ + 2 NADPH => 2 NADP+ + 5,6,7,8-Tetrahydrofolate  (cytosol)
   Genes: ABAYE3315 or ABAYE3644

Genes: ABAYE1113, ABAYE3429, ABAYE1417, ABAYE1418, ABAYE3176, ABAYE3129, ABAYE0931, ABAYE0807, ABAYE0615, ABAYE3315, ABAYE3644, ABAYE2067, ABAYE0811